D-Alanine metabolism in Acidithiobacillus ferrivorans SS3
Subsystem of Path2Models BMID000000141132, a genome-scale metabolic model of Acidithiobacillus ferrivorans SS3. It holds 2 reactions and 4 genes.
The model assigns no subsystems; reactions are grouped by the KEGG pathway of their KEGG reaction, so a group may be only a fragment of its pathway. Arrows are two-way because the pipeline did not curate directions.

- H(+) + D-alanyl-D-alanine + ADP + phosphate <-> 2 D-alanine zwitterion + ATP in the intracellular. D-alanine:D-alanine ligase (ADP-forming) (EC 6.3.2.4), encoded by Acife_2822 or MetaCyc_GH39_2873_MONOMER.
- D-alanine zwitterion <-> L-alanine zwitterion in the intracellular. alanine racemase (EC 5.1.1.1), encoded by Acife_0331 or MetaCyc_GH39_335_MONOMER.